Inositol phosphate metabolism in Streptococcus mutans TCI 145
Subsystem of AGORA2 Streptococcus mutans TCI 145, a genome-scale metabolic model of Streptococcus mutans TCI 145, version 2.01. It holds 6 reactions and 6 genes.

1. ATP:1D-Myo-Inositol-1, 3, 4, 6-Tetrakisphosphate 5-Phosphotransferase, EC 2.7.1.140
   ATP + myo-inositol 1,3,4,6-tetrakisphosphate(8-) -> ADP + H+ + myo-inositol 1,3,4,5,6-pentakisphosphate(10-)  (cytosol)
   Genes: K7A_RS0100460 or K7A_RS0106615 or lacC [WP_002273847.1]

2. myo-Inositol-hexakisphosphate 6-phosphohydrolase
   H2O + myo-inositol hexakisphosphate(12-) <-> myo-inositol 1,3,4,5,6-pentakisphosphate(10-) + phosphate  (cytosol)
   Genes: K7A_RS0105675

3. Myo-Inositol 1-Phosphatase, EC 3.1.3.25
   H2O + 1D-myo-inositol 1-phosphate(2-) -> myo-inositol + phosphate  (cytosol)
   Genes: K7A_RS0105130

4. Myo-Inositol 3-Phosphatase, EC 3.1.3.25
   H2O + 1D-myo-inositol 3-phosphate(2-) -> myo-inositol + phosphate  (cytosol)
   Genes: K7A_RS0105130

5. Myo-Inositol 4-Phosphatase, EC 3.1.3.25
   H2O + 1D-myo-inositol 4-phosphate(2-) -> myo-inositol + phosphate  (cytosol)
   Genes: K7A_RS0105130

6. ATP:1-phosphatidyl-1D-myo-inositol-4-phosphate 5-phosphotransferase
   ATP + 1-phosphatidyl-1D-myo-inositol 4-phosphate(3-) <-> ADP + H+ + phosphatidylinositol 4,5-bisphosphate  (cytosol)
   Genes: I6L88_RS05300 [WP_002264792.1]